Phenylalanine metabolism in Enterococcus faecium UAA715
Subsystem of AGORA2 Enterococcus faecium UAA715, a genome-scale metabolic model of Enterococcus faecium UAA715, version 2.01. It holds 11 reactions and 13 genes.

reaction | equation | compartment | EC | gene rule | PMID
DDPA: 3-deoxy-D-arabino-heptulosonate 7-phosphate synthetase | D-Erythrose 4-phosphate + H2O + Phosphoenolpyruvate -> 2-Dehydro-3-deoxy-D-arabino-heptonate 7-phosphate + phosphate | cytosol | 4.1.2.15 | unknown genes and SIY_RS10025 | -
DHQS: 3-dehydroquinate synthase | 2-Dehydro-3-deoxy-D-arabino-heptonate 7-phosphate -> 3-Dehydroquinate + phosphate | cytosol | 4.2.3.4 | SIY_RS10020 | -
DHQTi: 3-dehydroquinate dehydratase, irreversible | 3-Dehydroquinate -> 3-Dehydroshikimate + H2O | cytosol | 4.2.1.10 | SIY_RS10670 | -
SHK3Dr: shikimate dehydrogenase | 3-Dehydroshikimate + H+ + NADPH <-> NADP+ + Shikimate | cytosol | 1.1.1.25 | SIY_RS07080 | -
SHKK: shikimate kinase | ATP + Shikimate -> ADP + H+ + Shikimate 5-phosphate | cytosol | 2.7.1.71 | 1157454.3.2119_1.peg | -
PSCVT: 3-phosphoshikimate 1-carboxyvinyltransferase | Phosphoenolpyruvate + Shikimate 5-phosphate <-> 5-O-(1-Carboxyvinyl)-3-phosphoshikimate + phosphate | cytosol | 2.5.1.19 | 1157454.3.2120_6.peg | -
CHORS: chorismate synthase | 5-O-(1-Carboxyvinyl)-3-phosphoshikimate -> chorismate + phosphate | cytosol | 4.2.3.5 | 1157454.3.2122_9.peg | -
CHORM: chorismate mutase | chorismate -> Prephenate | cytosol | 5.4.99.5 | 1157454.3.168_10.peg | -
LARGNAT: L-arogenate:2-oxoglutarate aminotransferase | L-Arogenate + Oxaloacetate <-> L-aspartate + Prephenate | cytosol | 2.6.1.57 | 1157454.3.1420_21.peg or 1157454.3.523_21.peg or 1157454.3.703_21.peg or 1157454.3.849_21.peg | -
PPNDH: prephenate dehydratase | H+ + Prephenate -> CO2 + H2O + keto-phenylpyruvate | cytosol | 4.2.1.51 | 1157454.3.2118_13.peg | -
PHETA1: Phenylalanine Transaminase | 2-Oxoglutarate + L-phenylalanine <-> L-glutamate + keto-phenylpyruvate | cytosol | 2.6.1.1, 2.6.1.42, 2.6.1.5, 2.6.1.57, 2.6.1.58, 2.6.1.9 | 1157454.3.1420_21.peg or 1157454.3.523_21.peg or 1157454.3.703_21.peg or 1157454.3.849_21.peg | -